Bile acid metabolism in Escherichia coli KTE221
Subsystem of AGORA2 Escherichia coli KTE221, a genome-scale metabolic model of Escherichia coli KTE221, version 2.01. It holds 6 reactions and 2 genes.

1. 7-alpha-hydroxysteroid dehydrogenase
   Cholate + NAD+ ⇌ 3alpha,12alpha-Dihydroxy-7-oxo-5beta-cholanate + H+ + NADH  (cytosol)

2. 7-alpha hydroxysteroid dehydrogenase, NAD+ dependent, cholate specific, periplasmatic
   Cholate [periplasm] + NAD+ [cytosol] ⇌ 3alpha,12alpha-Dihydroxy-7-oxo-5beta-cholanate [periplasm] + H+ [cytosol] + NADH [cytosol]

3. 7-alpha hydroxysteroid dehydrogenase, NAD+ dependent, chenodeoxycholate specific, periplasmatic
   chenodeoxycholate [periplasm] + NAD+ [cytosol] ⇌ 7-Dehydrochenodeoxycholate [periplasm] + H+ [cytosol] + NADH [cytosol]

4. Glycodeoxycholate hydrolysis by bile salt hydrolase (EC 3.5.1.24), periplasmatic
   Glycodeoxycholic Acid + H2O → deoxycholic acid + Glycine + H+  (periplasm)

5. rxn03289
   3alpha,7alpha,12alpha,24-Tetrahydroxy-5beta-cholestanoyl-CoA + NAD+ ⇌ 3alpha,7alpha,12alpha-trihydroxy-24-oxo-5beta-cholestan-26-oyl-CoA(4-) + H+ + NADH  (cytosol)
   Genes: A17G_RS19025 or A17G_RS04815

6. Taurodeoxycholate hydrolysis by bile salt hydrolase (EC 3.5.1.24), periplasmatic
   H2O + Taurodeoxycholic acid → deoxycholic acid + Taurine  (periplasm)